Pathway: Fatty acid metabolism - Mycobacterium tuberculosis Haarlem
KEGG pathway mtul01212
Organism: Mycobacterium tuberculosis Haarlem (Prokaryotes > Bacteria > Actinomycetota > Mycobacterium)
Projected from a reference pathway through KEGG orthologs, so not all of it need apply to this organism.
Class: Pathway map

## Fatty acid biosynthesis, elongation (module M00083, complete in this genome)
1) Acetyl-[acyl-carrier protein] + Malonyl-[acyl-carrier protein] => Acetoacetyl-[acp]. Acetyl-[acyl-carrier protein] + Malonyl-[acyl-carrier protein] <=> Acetoacetyl-[acp] + CO2 + Acyl-carrier protein (R04355, EC 2.3.1.-). Catalysed by fatty acid synthase, bacteria type: TBHG_02460.
2) Acetoacetyl-[acp] => (3R)-3-Hydroxybutanoyl-[acyl-carrier protein]. (3R)-3-Hydroxybutanoyl-[acyl-carrier protein] + NADP+ <=> Acetoacetyl-[acp] + NADPH + H+ (R04533, EC 1.1.1.100, 2.3.1.-). Catalysed by 3-oxoacyl-[acyl-carrier protein] reductase: TBHG_00242, TBHG_01337, TBHG_03499; fatty acid synthase, bacteria type: TBHG_02460.
3) (3R)-3-Hydroxybutanoyl-[acyl-carrier protein] => But-2-enoyl-[acyl-carrier protein]. (3R)-3-Hydroxybutanoyl-[acyl-carrier protein] <=> But-2-enoyl-[acyl-carrier protein] + H2O (R04428, EC 2.3.1.-). Catalysed by fatty acid synthase, bacteria type: TBHG_02460.
4) But-2-enoyl-[acyl-carrier protein] => Butyryl-[acp]. Butyryl-[acp] + NAD+ <=> But-2-enoyl-[acyl-carrier protein] + NADH + H+ (R04429, EC 2.3.1.-). Catalysed by fatty acid synthase, bacteria type: TBHG_02460.
5) Butyryl-[acp] + Malonyl-[acyl-carrier protein] => 3-Oxohexanoyl-[acp]. Butyryl-[acp] + Malonyl-[acyl-carrier protein] <=> 3-Oxohexanoyl-[acp] + CO2 + Acyl-carrier protein (R04952, EC 2.3.1.-). Catalysed by fatty acid synthase, bacteria type: TBHG_02460.
6) 3-Oxohexanoyl-[acp] => (3R)-3-Hydroxyhexanoyl-[acyl-carrier protein]. (3R)-3-Hydroxyhexanoyl-[acyl-carrier protein] + NADP+ <=> 3-Oxohexanoyl-[acp] + NADPH + H+ (R04953, EC 1.1.1.100, 2.3.1.-). Catalysed by 3-oxoacyl-[acyl-carrier protein] reductase: TBHG_00242, TBHG_01337, TBHG_03499; fatty acid synthase, bacteria type: TBHG_02460.
7) (3R)-3-Hydroxyhexanoyl-[acyl-carrier protein] => trans-Hex-2-enoyl-[acp]. (3R)-3-Hydroxyhexanoyl-[acyl-carrier protein] <=> trans-Hex-2-enoyl-[acp] + H2O (R04954, EC 2.3.1.-). Catalysed by fatty acid synthase, bacteria type: TBHG_02460.
8) trans-Hex-2-enoyl-[acp] => Hexanoyl-[acp]. Hexanoyl-[acp] + NAD+ <=> trans-Hex-2-enoyl-[acp] + NADH + H+ (R04955, EC 2.3.1.-). Catalysed by fatty acid synthase, bacteria type: TBHG_02460.
9) Hexanoyl-[acp] + Malonyl-[acyl-carrier protein] => 3-Oxooctanoyl-[acp]. Hexanoyl-[acp] + Malonyl-[acyl-carrier protein] <=> 3-Oxooctanoyl-[acp] + CO2 + Acyl-carrier protein (R04957, EC 2.3.1.-). Catalysed by fatty acid synthase, bacteria type: TBHG_02460.
10) 3-Oxooctanoyl-[acp] => (3R)-3-Hydroxyoctanoyl-[acyl-carrier protein]. (3R)-3-Hydroxyoctanoyl-[acyl-carrier protein] + NADP+ <=> 3-Oxooctanoyl-[acp] + NADPH + H+ (R04536, EC 1.1.1.100, 2.3.1.-). Catalysed by 3-oxoacyl-[acyl-carrier protein] reductase: TBHG_00242, TBHG_01337, TBHG_03499; fatty acid synthase, bacteria type: TBHG_02460.
11) (3R)-3-Hydroxyoctanoyl-[acyl-carrier protein] => trans-Oct-2-enoyl-[acp]. (3R)-3-Hydroxyoctanoyl-[acyl-carrier protein] <=> trans-Oct-2-enoyl-[acp] + H2O (R04537, EC 2.3.1.-). Catalysed by fatty acid synthase, bacteria type: TBHG_02460.
12) trans-Oct-2-enoyl-[acp] => Octanoyl-[acp]. Octanoyl-[acp] + NAD+ <=> trans-Oct-2-enoyl-[acp] + NADH + H+ (R04958, EC 2.3.1.-). Catalysed by fatty acid synthase, bacteria type: TBHG_02460.
13) Octanoyl-[acp] + Malonyl-[acyl-carrier protein] => 3-Oxodecanoyl-[acp]. Octanoyl-[acp] + Malonyl-[acyl-carrier protein] <=> 3-Oxodecanoyl-[acp] + CO2 + Acyl-carrier protein (R04960, EC 2.3.1.-). Catalysed by fatty acid synthase, bacteria type: TBHG_02460.
14) 3-Oxodecanoyl-[acp] => (3R)-3-Hydroxydecanoyl-[acyl-carrier protein]. (3R)-3-Hydroxydecanoyl-[acyl-carrier protein] + NADP+ <=> 3-Oxodecanoyl-[acp] + NADPH (R04534, EC 1.1.1.100, 2.3.1.-). Catalysed by 3-oxoacyl-[acyl-carrier protein] reductase: TBHG_00242, TBHG_01337, TBHG_03499; fatty acid synthase, bacteria type: TBHG_02460.
15) (3R)-3-Hydroxydecanoyl-[acyl-carrier protein] => trans-Dec-2-enoyl-[acp]. (3R)-3-Hydroxydecanoyl-[acyl-carrier protein] <=> trans-Dec-2-enoyl-[acp] + H2O (R04535, EC 2.3.1.-). Catalysed by fatty acid synthase, bacteria type: TBHG_02460.
16) trans-Dec-2-enoyl-[acp] => Decanoyl-[acp]. Decanoyl-[acp] + NAD+ <=> trans-Dec-2-enoyl-[acp] + NADH + H+ (R04961, EC 2.3.1.-). Catalysed by fatty acid synthase, bacteria type: TBHG_02460.
17) Decanoyl-[acp] + Malonyl-[acyl-carrier protein] => 3-Oxododecanoyl-[acp]. Decanoyl-[acp] + Malonyl-[acyl-carrier protein] <=> 3-Oxododecanoyl-[acp] + CO2 + Acyl-carrier protein (R04963, EC 2.3.1.-). Catalysed by fatty acid synthase, bacteria type: TBHG_02460.
18) 3-Oxododecanoyl-[acp] => (3R)-3-Hydroxydodecanoyl-[acyl-carrier protein]. (3R)-3-Hydroxydodecanoyl-[acyl-carrier protein] + NADP+ <=> 3-Oxododecanoyl-[acp] + NADPH + H+ (R04964, EC 1.1.1.100, 2.3.1.-). Catalysed by 3-oxoacyl-[acyl-carrier protein] reductase: TBHG_00242, TBHG_01337, TBHG_03499; fatty acid synthase, bacteria type: TBHG_02460.
19) (3R)-3-Hydroxydodecanoyl-[acyl-carrier protein] => trans-Dodec-2-enoyl-[acp]. (3R)-3-Hydroxydodecanoyl-[acyl-carrier protein] <=> trans-Dodec-2-enoyl-[acp] + H2O (R04965, EC 2.3.1.-). Catalysed by fatty acid synthase, bacteria type: TBHG_02460.
20) trans-Dodec-2-enoyl-[acp] => Dodecanoyl-[acyl-carrier protein]. Dodecanoyl-[acyl-carrier protein] + NAD+ <=> trans-Dodec-2-enoyl-[acp] + NADH + H+ (R04724, EC 2.3.1.-). Catalysed by fatty acid synthase, bacteria type: TBHG_02460.
21) Dodecanoyl-[acyl-carrier protein] + Malonyl-[acyl-carrier protein] => 3-Oxotetradecanoyl-[acp]. Dodecanoyl-[acyl-carrier protein] + Malonyl-[acyl-carrier protein] <=> 3-Oxotetradecanoyl-[acp] + CO2 + Acyl-carrier protein (R04726, EC 2.3.1.-). Catalysed by fatty acid synthase, bacteria type: TBHG_02460.
22) 3-Oxotetradecanoyl-[acp] => (3R)-3-Hydroxytetradecanoyl-[acyl-carrier protein]. (3R)-3-Hydroxytetradecanoyl-[acyl-carrier protein] + NADP+ <=> 3-Oxotetradecanoyl-[acp] + NADPH + H+ (R04566, EC 1.1.1.100, 2.3.1.-). Catalysed by 3-oxoacyl-[acyl-carrier protein] reductase: TBHG_00242, TBHG_01337, TBHG_03499; fatty acid synthase, bacteria type: TBHG_02460.
23) (3R)-3-Hydroxytetradecanoyl-[acyl-carrier protein] => trans-Tetradec-2-enoyl-[acp]. (3R)-3-Hydroxytetradecanoyl-[acyl-carrier protein] <=> trans-Tetradec-2-enoyl-[acp] + H2O (R04568, EC 2.3.1.-). Catalysed by fatty acid synthase, bacteria type: TBHG_02460.
24) trans-Tetradec-2-enoyl-[acp] => Tetradecanoyl-[acp]. Tetradecanoyl-[acp] + NAD+ <=> trans-Tetradec-2-enoyl-[acp] + NADH + H+ (R04966, EC 2.3.1.-). Catalysed by fatty acid synthase, bacteria type: TBHG_02460.
25) Tetradecanoyl-[acp] + Malonyl-[acyl-carrier protein] => 3-Oxohexadecanoyl-[acp]. Tetradecanoyl-[acp] + Malonyl-[acyl-carrier protein] <=> 3-Oxohexadecanoyl-[acp] + CO2 + Acyl-carrier protein (R04968, EC 2.3.1.-). Catalysed by fatty acid synthase, bacteria type: TBHG_02460.
26) 3-Oxohexadecanoyl-[acp] => (3R)-3-Hydroxypalmitoyl-[acyl-carrier protein]. (3R)-3-Hydroxypalmitoyl-[acyl-carrier protein] + NADP+ <=> 3-Oxohexadecanoyl-[acp] + NADPH + H+ (R04543, EC 1.1.1.100, 2.3.1.-). Catalysed by 3-oxoacyl-[acyl-carrier protein] reductase: TBHG_00242, TBHG_01337, TBHG_03499; fatty acid synthase, bacteria type: TBHG_02460.
27) (3R)-3-Hydroxypalmitoyl-[acyl-carrier protein] => trans-Hexadec-2-enoyl-[acp]. (3R)-3-Hydroxypalmitoyl-[acyl-carrier protein] <=> trans-Hexadec-2-enoyl-[acp] + H2O (R04544, EC 2.3.1.-). Catalysed by fatty acid synthase, bacteria type: TBHG_02460.
28) trans-Hexadec-2-enoyl-[acp] => Hexadecanoyl-[acp]. Hexadecanoyl-[acp] + NAD+ <=> trans-Hexadec-2-enoyl-[acp] + NADH + H+ (R04969, EC 2.3.1.-). Catalysed by fatty acid synthase, bacteria type: TBHG_02460.

## beta-Oxidation (module M00087, complete in this genome)
1) Palmitoyl-CoA => trans-Hexadec-2-enoyl-CoA. Palmitoyl-CoA + FAD <=> trans-Hexadec-2-enoyl-CoA + FADH2 (R01279, EC 1.3.8.7, 1.3.8.8). Catalysed by acyl-CoA dehydrogenase: TBHG_00131, TBHG_00154, TBHG_00231, TBHG_00961, TBHG_03071; long-chain-acyl-CoA dehydrogenase: TBHG_02657.
2) trans-Hexadec-2-enoyl-CoA <=> (S)-3-Hydroxyhexadecanoyl-CoA. (S)-3-Hydroxyhexadecanoyl-CoA <=> trans-Hexadec-2-enoyl-CoA + H2O (R04738, EC 4.2.1.17). Catalysed by enoyl-CoA hydratase: TBHG_01054, TBHG_01450, TBHG_02423, TBHG_02968; 3-hydroxyacyl-CoA dehydrogenase / enoyl-CoA hydratase / 3-hydroxybutyryl-CoA epimerase: TBHG_00848.
3) (S)-3-Hydroxyhexadecanoyl-CoA <=> 3-Oxopalmitoyl-CoA. (S)-3-Hydroxyhexadecanoyl-CoA + NAD+ <=> 3-Oxopalmitoyl-CoA + NADH + H+ (R04737, EC 1.1.1.35). Catalysed by 3-hydroxyacyl-CoA dehydrogenase / enoyl-CoA hydratase / 3-hydroxybutyryl-CoA epimerase: TBHG_00848.
4) 3-Oxopalmitoyl-CoA <=> Tetradecanoyl-CoA + Acetyl-CoA. Tetradecanoyl-CoA + Acetyl-CoA <=> CoA + 3-Oxopalmitoyl-CoA (R03991, EC 2.3.1.16). Catalysed by acetyl-CoA acyltransferase: TBHG_02722.
5) Tetradecanoyl-CoA => trans-Tetradec-2-enoyl-CoA. Tetradecanoyl-CoA + FAD <=> trans-Tetradec-2-enoyl-CoA + FADH2 (R03990, EC 1.3.8.7, 1.3.8.8). Catalysed by acyl-CoA dehydrogenase: TBHG_00131, TBHG_00154, TBHG_00231, TBHG_00961, TBHG_03071; long-chain-acyl-CoA dehydrogenase: TBHG_02657.
6) trans-Tetradec-2-enoyl-CoA <=> (S)-3-Hydroxytetradecanoyl-CoA. (S)-3-Hydroxytetradecanoyl-CoA <=> trans-Tetradec-2-enoyl-CoA + H2O (R04740, EC 4.2.1.17). Catalysed by enoyl-CoA hydratase: TBHG_01054, TBHG_01450, TBHG_02423, TBHG_02968; 3-hydroxyacyl-CoA dehydrogenase / enoyl-CoA hydratase / 3-hydroxybutyryl-CoA epimerase: TBHG_00848.
7) (S)-3-Hydroxytetradecanoyl-CoA <=> 3-Oxotetradecanoyl-CoA. (S)-3-Hydroxytetradecanoyl-CoA + NAD+ <=> 3-Oxotetradecanoyl-CoA + NADH (R04739, EC 1.1.1.35). Catalysed by 3-hydroxyacyl-CoA dehydrogenase / enoyl-CoA hydratase / 3-hydroxybutyryl-CoA epimerase: TBHG_00848.
8) 3-Oxotetradecanoyl-CoA <=> Lauroyl-CoA + Acetyl-CoA. Lauroyl-CoA + Acetyl-CoA <=> CoA + 3-Oxotetradecanoyl-CoA (R03858, EC 2.3.1.16). Catalysed by acetyl-CoA acyltransferase: TBHG_02722.
9) Lauroyl-CoA => 2-trans-Dodecenoyl-CoA. Lauroyl-CoA + FAD <=> 2-trans-Dodecenoyl-CoA + FADH2 (R03857, EC 1.3.8.7, 1.3.8.8). Catalysed by acyl-CoA dehydrogenase: TBHG_00131, TBHG_00154, TBHG_00231, TBHG_00961, TBHG_03071; long-chain-acyl-CoA dehydrogenase: TBHG_02657.
10) 2-trans-Dodecenoyl-CoA <=> (S)-3-Hydroxydodecanoyl-CoA. (S)-3-Hydroxydodecanoyl-CoA <=> 2-trans-Dodecenoyl-CoA + H2O (R04170, EC 4.2.1.17). Catalysed by enoyl-CoA hydratase: TBHG_01054, TBHG_01450, TBHG_02423, TBHG_02968; 3-hydroxyacyl-CoA dehydrogenase / enoyl-CoA hydratase / 3-hydroxybutyryl-CoA epimerase: TBHG_00848.
11) (S)-3-Hydroxydodecanoyl-CoA <=> 3-Oxododecanoyl-CoA. (S)-3-Hydroxydodecanoyl-CoA + NAD+ <=> 3-Oxododecanoyl-CoA + NADH + H+ (R04741, EC 1.1.1.35). Catalysed by 3-hydroxyacyl-CoA dehydrogenase / enoyl-CoA hydratase / 3-hydroxybutyryl-CoA epimerase: TBHG_00848.
12) 3-Oxododecanoyl-CoA <=> Decanoyl-CoA + Acetyl-CoA. Decanoyl-CoA + Acetyl-CoA <=> CoA + 3-Oxododecanoyl-CoA (R04742, EC 2.3.1.16). Catalysed by acetyl-CoA acyltransferase: TBHG_02722.
13) Decanoyl-CoA => trans-Dec-2-enoyl-CoA. Decanoyl-CoA + FAD <=> trans-Dec-2-enoyl-CoA + FADH2 (R04754, EC 1.3.8.7, 1.3.8.8). Catalysed by acyl-CoA dehydrogenase: TBHG_00131, TBHG_00154, TBHG_00231, TBHG_00961, TBHG_03071; long-chain-acyl-CoA dehydrogenase: TBHG_02657.
14) trans-Dec-2-enoyl-CoA <=> (S)-Hydroxydecanoyl-CoA. (S)-Hydroxydecanoyl-CoA <=> trans-Dec-2-enoyl-CoA + H2O (R04744, EC 4.2.1.17). Catalysed by enoyl-CoA hydratase: TBHG_01054, TBHG_01450, TBHG_02423, TBHG_02968; 3-hydroxyacyl-CoA dehydrogenase / enoyl-CoA hydratase / 3-hydroxybutyryl-CoA epimerase: TBHG_00848.
15) (S)-Hydroxydecanoyl-CoA <=> 3-Oxodecanoyl-CoA. Reaction R04743. No gene is listed for this step.
16) 3-Oxodecanoyl-CoA <=> Octanoyl-CoA + Acetyl-CoA. Octanoyl-CoA + Acetyl-CoA <=> CoA + 3-Oxodecanoyl-CoA (R03778, EC 2.3.1.16). Catalysed by acetyl-CoA acyltransferase: TBHG_02722.
17) Octanoyl-CoA => trans-Oct-2-enoyl-CoA. Octanoyl-CoA + FAD <=> trans-Oct-2-enoyl-CoA + FADH2 (R03777, EC 1.3.8.7, 1.3.8.8). Catalysed by acyl-CoA dehydrogenase: TBHG_00131, TBHG_00154, TBHG_00231, TBHG_00961, TBHG_03071; long-chain-acyl-CoA dehydrogenase: TBHG_02657.
18) trans-Oct-2-enoyl-CoA <=> (S)-3-Hydroxyoctanoyl-CoA. (S)-3-Hydroxyoctanoyl-CoA <=> trans-Oct-2-enoyl-CoA + H2O (R04746, EC 4.2.1.17). Catalysed by enoyl-CoA hydratase: TBHG_01054, TBHG_01450, TBHG_02423, TBHG_02968; 3-hydroxyacyl-CoA dehydrogenase / enoyl-CoA hydratase / 3-hydroxybutyryl-CoA epimerase: TBHG_00848.
19) (S)-3-Hydroxyoctanoyl-CoA <=> 3-Oxooctanoyl-CoA. (S)-3-Hydroxyoctanoyl-CoA + NAD+ <=> 3-Oxooctanoyl-CoA + NADH + H+ (R04745, EC 1.1.1.35). Catalysed by 3-hydroxyacyl-CoA dehydrogenase / enoyl-CoA hydratase / 3-hydroxybutyryl-CoA epimerase: TBHG_00848.
20) 3-Oxooctanoyl-CoA <=> Hexanoyl-CoA + Acetyl-CoA. Hexanoyl-CoA + Acetyl-CoA <=> CoA + 3-Oxooctanoyl-CoA (R04747, EC 2.3.1.16). Catalysed by acetyl-CoA acyltransferase: TBHG_02722.
21) Hexanoyl-CoA => trans-Hex-2-enoyl-CoA. Hexanoyl-CoA + FAD <=> trans-Hex-2-enoyl-CoA + FADH2 (R04751, EC 1.3.8.7, 1.3.8.8). Catalysed by acyl-CoA dehydrogenase: TBHG_00131, TBHG_00154, TBHG_00231, TBHG_00961, TBHG_03071; long-chain-acyl-CoA dehydrogenase: TBHG_02657.
22) trans-Hex-2-enoyl-CoA <=> (S)-Hydroxyhexanoyl-CoA. (S)-Hydroxyhexanoyl-CoA <=> trans-Hex-2-enoyl-CoA + H2O (R04749, EC 4.2.1.17). Catalysed by enoyl-CoA hydratase: TBHG_01054, TBHG_01450, TBHG_02423, TBHG_02968; 3-hydroxyacyl-CoA dehydrogenase / enoyl-CoA hydratase / 3-hydroxybutyryl-CoA epimerase: TBHG_00848.
23) (S)-Hydroxyhexanoyl-CoA <=> 3-Oxohexanoyl-CoA. (S)-Hydroxyhexanoyl-CoA + NAD+ <=> 3-Oxohexanoyl-CoA + NADH + H+ (R04748, EC 1.1.1.35). Catalysed by 3-hydroxyacyl-CoA dehydrogenase / enoyl-CoA hydratase / 3-hydroxybutyryl-CoA epimerase: TBHG_00848.
24) 3-Oxohexanoyl-CoA <=> Butanoyl-CoA + Acetyl-CoA. Acetyl-CoA + Butanoyl-CoA <=> CoA + 3-Oxohexanoyl-CoA (R01177, EC 2.3.1.16, 2.3.1.9). Catalysed by acetyl-CoA C-acetyltransferase: TBHG_00243, TBHG_00847, TBHG_00900, TBHG_01058, TBHG_01310, TBHG_01822, TBHG_03486, TBHG_03496; acetyl-CoA acyltransferase: TBHG_02722.
25) Butanoyl-CoA <=> Crotonoyl-CoA. Butanoyl-CoA + FAD <=> FADH2 + Crotonoyl-CoA (R01175, EC 1.3.8.7). Catalysed by acyl-CoA dehydrogenase: TBHG_00131, TBHG_00154, TBHG_00231, TBHG_00961, TBHG_03071.
26) Crotonoyl-CoA <=> (S)-3-Hydroxybutanoyl-CoA. (S)-3-Hydroxybutanoyl-CoA <=> Crotonoyl-CoA + H2O (R03026, EC 4.2.1.17). Catalysed by enoyl-CoA hydratase: TBHG_01054, TBHG_01450, TBHG_02423, TBHG_02968; 3-hydroxyacyl-CoA dehydrogenase / enoyl-CoA hydratase / 3-hydroxybutyryl-CoA epimerase: TBHG_00848.
27) (S)-3-Hydroxybutanoyl-CoA <=> Acetoacetyl-CoA. (S)-3-Hydroxybutanoyl-CoA + NAD+ <=> Acetoacetyl-CoA + NADH + H+ (R01975, EC 1.1.1.35). Catalysed by 3-hydroxyacyl-CoA dehydrogenase / enoyl-CoA hydratase / 3-hydroxybutyryl-CoA epimerase: TBHG_00848.
28) Acetoacetyl-CoA <=> Acetyl-CoA. 2 Acetyl-CoA <=> CoA + Acetoacetyl-CoA (R00238, EC 2.3.1.16, 2.3.1.9). Catalysed by acetyl-CoA C-acetyltransferase: TBHG_00243, TBHG_00847, TBHG_00900, TBHG_01058, TBHG_01310, TBHG_01822, TBHG_03486, TBHG_03496; acetyl-CoA acyltransferase: TBHG_02722.

## Fatty acid biosynthesis, initiation (module M00082, complete in this genome)
1) Acetyl-CoA => Malonyl-CoA. ATP + Acetyl-CoA + HCO3- <=> ADP + Orthophosphate + Malonyl-CoA (R00742, EC 6.4.1.2). Catalysed by acetyl-CoA carboxylase biotin carboxyl carrier protein: TBHG_03155; acetyl-CoA/propionyl-CoA/long-chain acyl-CoA carboxylase, biotin carboxylase, biotin carboxyl carrier protein: TBHG_03221; acetyl-CoA/propionyl-CoA carboxylase carboxyl transferase subunit: TBHG_02199.
2) Malonyl-CoA => Malonyl-[acyl-carrier protein]. Malonyl-CoA + Acyl-carrier protein <=> CoA + Malonyl-[acyl-carrier protein] (R01626, EC 2.3.1.39, 2.3.1.-). Catalysed by [acyl-carrier-protein] S-malonyltransferase: TBHG_00645, TBHG_02195; fatty acid synthase, bacteria type: TBHG_02460.
3) From the substrate of step 1: Acetyl-CoA => Acetyl-[acyl-carrier protein]. Acetyl-CoA + Acyl-carrier protein <=> CoA + Acetyl-[acyl-carrier protein] (R01624, EC 2.3.1.-). Catalysed by fatty acid synthase, bacteria type: TBHG_02460.
4) Acetyl-[acyl-carrier protein] + Malonyl-[acyl-carrier protein] => Acetoacetyl-[acp]. Reaction R04355 (TBHG_02460), as in step 1 of module M00083.

## Further reactions
Hexadecanoic acid => Palmitoyl-CoA. ATP + Hexadecanoic acid + CoA <=> AMP + Palmitoyl-CoA + Diphosphate (R01280, EC 6.2.1.3). Catalysed by long-chain-fatty-acid---CoA ligase: TBHG_02139.
Hexadecanoyl-[acp] => 3-Oxostearoyl-[acp]. Hexadecanoyl-[acp] + Malonyl-[acyl-carrier protein] <=> 3-Oxostearoyl-[acp] + Acyl-carrier protein + CO2 (R07762, EC 2.3.1.-). Catalysed by fatty acid synthase, bacteria type: TBHG_02460.
3-Oxostearoyl-[acp] => (3R)-3-Hydroxyoctadecanoyl-[acyl-carrier protein]. 3-Oxostearoyl-[acp] + NADPH + H+ <=> (3R)-3-Hydroxyoctadecanoyl-[acyl-carrier protein] + NADP+ (R07763, EC 1.1.1.100, 2.3.1.-). Catalysed by 3-oxoacyl-[acyl-carrier protein] reductase: TBHG_00242, TBHG_01337, TBHG_03499; fatty acid synthase, bacteria type: TBHG_02460.
(3R)-3-Hydroxyoctadecanoyl-[acyl-carrier protein] => (2E)-Octadecenoyl-[acp]. (3R)-3-Hydroxyoctadecanoyl-[acyl-carrier protein] <=> (2E)-Octadecenoyl-[acp] + H2O (R07764, EC 2.3.1.-). Catalysed by fatty acid synthase, bacteria type: TBHG_02460.
(2E)-Octadecenoyl-[acp] => Octadecanoyl-[acyl-carrier protein]. (2E)-Octadecenoyl-[acp] + NADH + H+ <=> Octadecanoyl-[acyl-carrier protein] + NAD+ (R07765, EC 2.3.1.-). Catalysed by fatty acid synthase, bacteria type: TBHG_02460.
Links Octadecanoyl-[acyl-carrier protein] and Oleoyl-[acyl-carrier protein]. Octadecanoyl-[acyl-carrier protein] + 2 Reduced ferredoxin + Oxygen + 2 H+ <=> Oleoyl-[acyl-carrier protein] + 2 Oxidized ferredoxin + 2 H2O (R03370, EC 1.14.19.2). Catalysed by acyl-[acyl-carrier protein] desaturase: TBHG_00813; acyl-[acyl-carrier protein] desaturase: TBHG_01078.
Hexadecanoyl-[acp] => Palmitoyl-CoA. Hexadecanoyl-[acp] + CoA <=> Palmitoyl-CoA + Acyl-carrier protein (R10700, EC 2.3.1.-). Catalysed by fatty acid synthase, bacteria type: TBHG_02460.
Links Stearoyl-CoA and Oleoyl-CoA. Stearoyl-CoA + NADPH + H+ + Oxygen <=> Oleoyl-CoA + NADP+ + 2 H2O (R12048, EC 1.14.19.-). Catalysed by NADPH-dependent stearoyl-CoA 9-desaturase: TBHG_03165; stearoyl-CoA 9-desaturase NADPH oxidoreductase: TBHG_03166.

## Modules complete in this genome
beta-Oxidation, acyl-CoA synthesis (M00086)
Fatty acid biosynthesis, initiation (M00082)
Fatty acid biosynthesis, elongation (M00083)
beta-Oxidation (M00087)
